Pathway: 2-Oxocarboxylic acid metabolism - Christiangramia fulva
KEGG pathway grs01210
Organism: Christiangramia fulva (Prokaryotes > Bacteria > Bacteroidota > Christiangramia)
The steps and any description are KEGG's general ones. This genome's genes are matched to them by orthology.
Class: Pathway map

[Valine/isoleucine biosynthesis, pyruvate => valine / 2-oxobutanoate => isoleucine (module M00019, complete in this genome)]
(1) Pyruvate => (S)-2-Acetolactate. (S)-2-Acetolactate + CO2 <=> 2 Pyruvate (R00226, EC 2.2.1.6). Catalysed by acetolactate synthase I/II/III large subunit: ilvB (C7S20_17860); acetolactate synthase I/III small subunit: ilvN (C7S20_17855).
(2) (S)-2-Acetolactate <=> 3-Hydroxy-3-methyl-2-oxobutanoic acid (R05071, EC 1.1.1.86). Catalysed by ketol-acid reductoisomerase: C7S20_17850.
(3) 3-Hydroxy-3-methyl-2-oxobutanoic acid => (R)-2,3-Dihydroxy-3-methylbutanoate. (R)-2,3-Dihydroxy-3-methylbutanoate + NADP+ <=> 3-Hydroxy-3-methyl-2-oxobutanoic acid + NADPH + H+ (R04440, EC 1.1.1.86). Catalysed by ketol-acid reductoisomerase: C7S20_17850.
* Alternative to steps 2-3: (S)-2-Acetolactate => (R)-2,3-Dihydroxy-3-methylbutanoate. (R)-2,3-Dihydroxy-3-methylbutanoate + NADP+ <=> (S)-2-Acetolactate + NADPH + H+ (R04439, EC 1.1.1.86). Catalysed by ketol-acid reductoisomerase: C7S20_17850.
(4) (R)-2,3-Dihydroxy-3-methylbutanoate => 3-Methyl-2-oxobutanoic acid. (R)-2,3-Dihydroxy-3-methylbutanoate <=> 3-Methyl-2-oxobutanoic acid + H2O (R04441, EC 4.2.1.9). Catalysed by dihydroxy-acid dehydratase: ilvD (C7S20_17865).
(5) 3-Methyl-2-oxobutanoic acid <=> L-Valine. L-Valine + 2-Oxoglutarate <=> 3-Methyl-2-oxobutanoic acid + L-Glutamate (R01214, EC 2.6.1.42). Catalysed by branched-chain amino acid aminotransferase: C7S20_10770, C7S20_14995.
(6) New starting compound: 2-Oxobutanoate => (S)-2-Aceto-2-hydroxybutanoate. Pyruvate + 2-Oxobutanoate <=> (S)-2-Aceto-2-hydroxybutanoate + CO2 (R08648, EC 2.2.1.6). Catalysed by acetolactate synthase I/II/III large subunit: ilvB; acetolactate synthase I/III small subunit: ilvN.
(7) (S)-2-Aceto-2-hydroxybutanoate <=> (R)-3-Hydroxy-3-methyl-2-oxopentanoate (R05069, EC 1.1.1.86). Catalysed by ketol-acid reductoisomerase: C7S20_17850.
(8) (R)-3-Hydroxy-3-methyl-2-oxopentanoate => (R)-2,3-Dihydroxy-3-methylpentanoate. (R)-2,3-Dihydroxy-3-methylpentanoate + NADP+ <=> (R)-3-Hydroxy-3-methyl-2-oxopentanoate + NADPH + H+ (R05068, EC 1.1.1.86). Catalysed by ketol-acid reductoisomerase: C7S20_17850.
(9) (R)-2,3-Dihydroxy-3-methylpentanoate => (S)-3-Methyl-2-oxopentanoic acid. (R)-2,3-Dihydroxy-3-methylpentanoate <=> (S)-3-Methyl-2-oxopentanoic acid + H2O (R05070, EC 4.2.1.9). Catalysed by dihydroxy-acid dehydratase: ilvD.
(10) (S)-3-Methyl-2-oxopentanoic acid <=> L-Isoleucine. L-Isoleucine + 2-Oxoglutarate <=> (S)-3-Methyl-2-oxopentanoic acid + L-Glutamate (R02199, EC 2.6.1.42). Catalysed by branched-chain amino acid aminotransferase: C7S20_10770, C7S20_14995.

[Citrate cycle, first carbon oxidation, oxaloacetate => 2-oxoglutarate (module M00010, complete in this genome)]
(1) Oxaloacetate + Acetyl-CoA => Citrate. Citrate + CoA <=> Acetyl-CoA + H2O + Oxaloacetate (R00351, EC 2.3.3.1). Catalysed by citrate synthase: gltA (C7S20_01950).
(2) Citrate => Isocitrate. Citrate <=> cis-Aconitate + H2O (R01325, EC 4.2.1.3). Catalysed by aconitate hydratase A / 2-methylisocitrate dehydratase: C7S20_14425, acnA (C7S20_18900). Then: Isocitrate <=> cis-Aconitate + H2O (R01900, EC 4.2.1.3). Catalysed by aconitate hydratase A / 2-methylisocitrate dehydratase: C7S20_14425, acnA. Alternatively: Citrate <=> Isocitrate (R01324, EC 4.2.1.3). Catalysed by aconitate hydratase A / 2-methylisocitrate dehydratase: C7S20_14425, acnA.
(3) Isocitrate => 2-Oxoglutarate. Isocitrate + NADP+ <=> Oxalosuccinate + NADPH + H+ (R01899, EC 1.1.1.42). Catalysed by isocitrate dehydrogenase: C7S20_00655. Then: Oxalosuccinate <=> 2-Oxoglutarate + CO2 (R00268, EC 1.1.1.42). Catalysed by isocitrate dehydrogenase: C7S20_00655. Alternatively: Isocitrate + NADP+ <=> 2-Oxoglutarate + CO2 + NADPH + H+ (R00267, EC 1.1.1.42). Catalysed by isocitrate dehydrogenase: C7S20_00655.

[Leucine biosynthesis, 2-oxoisovalerate => 2-oxoisocaproate (module M00432, complete in this genome)]
(1) 3-Methyl-2-oxobutanoic acid + Acetyl-CoA => alpha-Isopropylmalate. alpha-Isopropylmalate + CoA <=> Acetyl-CoA + 3-Methyl-2-oxobutanoic acid + H2O (R01213, EC 2.3.3.13). Catalysed by 2-isopropylmalate synthase: C7S20_17780.
(2) alpha-Isopropylmalate => (2R,3S)-3-Isopropylmalate. alpha-Isopropylmalate <=> 2-Isopropylmaleate + H2O (R03968, EC 4.2.1.33). Catalysed by 3-isopropylmalate/(R)-2-methylmalate dehydratase large subunit: leuC (C7S20_17785); 3-isopropylmalate/(R)-2-methylmalate dehydratase small subunit: leuD (C7S20_17790). Then: (2R,3S)-3-Isopropylmalate <=> 2-Isopropylmaleate + H2O (R04001, EC 4.2.1.33). Catalysed by 3-isopropylmalate/(R)-2-methylmalate dehydratase large subunit: leuC; 3-isopropylmalate/(R)-2-methylmalate dehydratase small subunit: leuD.
(3) (2R,3S)-3-Isopropylmalate => 4-Methyl-2-oxopentanoate. (2R,3S)-3-Isopropylmalate + NAD+ <=> (2S)-2-Isopropyl-3-oxosuccinate + NADH + H+ (R04426, EC 1.1.1.85). Catalysed by 3-isopropylmalate dehydrogenase: leuB (C7S20_17795). Then: 4-Methyl-2-oxopentanoate + CO2 <=> (2S)-2-Isopropyl-3-oxosuccinate (R01652). Non-enzymatic.

[Pyruvate oxidation, pyruvate => acetyl-CoA (module M00307, complete in this genome)]
(1) Pyruvate + Thiamin diphosphate => 2-(alpha-Hydroxyethyl)thiamine diphosphate. Pyruvate + Thiamin diphosphate <=> 2-(alpha-Hydroxyethyl)thiamine diphosphate + CO2 (R00014, EC 1.2.4.1, 2.2.1.6). Catalysed by pyruvate dehydrogenase E1 component subunit alpha: pdhA (C7S20_02335); pyruvate dehydrogenase E1 component subunit beta: C7S20_09380; pyruvate dehydrogenase E1 component: aceE (C7S20_03385); acetolactate synthase I/II/III large subunit: ilvB; acetolactate synthase I/III small subunit: ilvN.
(2) 2-(alpha-Hydroxyethyl)thiamine diphosphate + Enzyme N6-(lipoyl)lysine <=> [Dihydrolipoyllysine-residue acetyltransferase] S-acetyldihydrolipoyllysine + Thiamin diphosphate (R03270, EC 1.2.4.1). Catalysed by pyruvate dehydrogenase E1 component subunit alpha: pdhA; pyruvate dehydrogenase E1 component subunit beta: C7S20_09380; pyruvate dehydrogenase E1 component: aceE.
(3) [Dihydrolipoyllysine-residue acetyltransferase] S-acetyldihydrolipoyllysine => Acetyl-CoA + Enzyme N6-(dihydrolipoyl)lysine. Acetyl-CoA + Enzyme N6-(dihydrolipoyl)lysine <=> CoA + [Dihydrolipoyllysine-residue acetyltransferase] S-acetyldihydrolipoyllysine (R02569, EC 2.3.1.12). Catalysed by pyruvate dehydrogenase E2 component (dihydrolipoyllysine-residue acetyltransferase): C7S20_02330, C7S20_03390.
* Alternative to steps 1-3: Pyruvate => Acetyl-CoA. Pyruvate + CoA + NAD+ <=> Acetyl-CoA + CO2 + NADH + H+ (R00209, EC 1.2.1.104). Catalysed by pyruvate dehydrogenase E1 component subunit alpha: pdhA; pyruvate dehydrogenase E1 component subunit beta: C7S20_09380; pyruvate dehydrogenase E1 component: aceE; dihydrolipoyl dehydrogenase: lpdA (C7S20_03395), lpdA (C7S20_16430), lpdA (C7S20_18100); pyruvate dehydrogenase E2 component (dihydrolipoyllysine-residue acetyltransferase): C7S20_02330, C7S20_03390. Alternatively: 2 Reduced ferredoxin + Acetyl-CoA + CO2 + 2 H+ <=> 2 Oxidized ferredoxin + Pyruvate + CoA (R01196, EC 1.2.7.1, 1.2.7.11). Catalysed by 2-oxoglutarate/2-oxoacid ferredoxin oxidoreductase subunit alpha: C7S20_03470; 2-oxoglutarate/2-oxoacid ferredoxin oxidoreductase subunit beta: C7S20_03475; pyruvate-ferredoxin/flavodoxin oxidoreductase: nifJ (C7S20_03460). Alternatively: Pyruvate + CoA + Oxidized flavodoxin <=> Acetyl-CoA + CO2 + Reduced flavodoxin (R10866, EC 1.2.8.1). Catalysed by pyruvate-ferredoxin/flavodoxin oxidoreductase: nifJ.
(4) Enzyme N6-(dihydrolipoyl)lysine => Enzyme N6-(lipoyl)lysine. Enzyme N6-(dihydrolipoyl)lysine + NAD+ <=> Enzyme N6-(lipoyl)lysine + NADH + H+ (R07618, EC 1.8.1.4). Catalysed by dihydrolipoyl dehydrogenase: lpdA.

[Ornithine biosynthesis, glutamate => ornithine (module M00028, partly present)]
(1) L-Glutamate => N-Acetyl-L-glutamate. Reaction R00259. No gene is listed for this step.
(2) N-Acetyl-L-glutamate => N-Acetyl-L-glutamate 5-phosphate. ATP + N-Acetyl-L-glutamate <=> ADP + N-Acetyl-L-glutamate 5-phosphate (R02649, EC 2.7.2.8). Catalysed by acetylglutamate kinase: argB (C7S20_17810).
(3) N-Acetyl-L-glutamate 5-phosphate => N-Acetyl-L-glutamate 5-semialdehyde. N-Acetyl-L-glutamate 5-semialdehyde + Orthophosphate + NADP+ <=> N-Acetyl-L-glutamate 5-phosphate + NADPH + H+ (R03443, EC 1.2.1.38). Catalysed by N-acetyl-gamma-glutamyl-phosphate reductase: C7S20_17830.
(4) N-Acetyl-L-glutamate 5-semialdehyde => N-Acetylornithine. N-Acetylornithine + 2-Oxoglutarate <=> N-Acetyl-L-glutamate 5-semialdehyde + L-Glutamate (R02283, EC 2.6.1.11). Catalysed by acetylornithine/N-succinyldiaminopimelate aminotransferase: C7S20_12000, C7S20_17820.
(5) N-Acetylornithine => L-Ornithine. N-Acetylornithine + H2O <=> Acetate + L-Ornithine (R00669, EC 3.5.1.16). Catalysed by acetylornithine deacetylase: C7S20_17805.

[Isoleucine biosynthesis, pyruvate => 2-oxobutanoate (module M00535, partly present)]
(1) Pyruvate => (R)-2-Methylmalate. Reaction R07399. No gene is listed for this step.
(2) (R)-2-Methylmalate => 2-Methylmaleate. (R)-2-Methylmalate <=> 2-Methylmaleate + H2O (R03896, EC 4.2.1.35). Catalysed by 3-isopropylmalate/(R)-2-methylmalate dehydratase large subunit: leuC; 3-isopropylmalate/(R)-2-methylmalate dehydratase small subunit: leuD.
(3) 2-Methylmaleate => D-erythro-3-Methylmalate. 2-Methylmaleate + H2O <=> D-erythro-3-Methylmalate (R03898, EC 4.2.1.35). Catalysed by 3-isopropylmalate/(R)-2-methylmalate dehydratase large subunit: leuC; 3-isopropylmalate/(R)-2-methylmalate dehydratase small subunit: leuD.
(4) D-erythro-3-Methylmalate => 2-Oxobutanoate. 2-Oxobutanoate + CO2 + NADH + H+ <=> D-erythro-3-Methylmalate + NAD+ (R00994, EC 1.1.1.85). Catalysed by 3-isopropylmalate dehydrogenase: leuB.

[Further reactions]
* L-Aspartate => 4-Phospho-L-aspartate. ATP + L-Aspartate <=> ADP + 4-Phospho-L-aspartate (R00480, EC 2.7.2.4). Catalysed by aspartate kinase: C7S20_04355, C7S20_14235.
* 4-Phospho-L-aspartate => L-Aspartate 4-semialdehyde. L-Aspartate 4-semialdehyde + Orthophosphate + NADP+ <=> 4-Phospho-L-aspartate + NADPH + H+ (R02291, EC 1.2.1.11). Catalysed by aspartate-semialdehyde dehydrogenase: C7S20_05330.
* Links 2-Oxoglutarate + L-Phenylalanine and L-Glutamate + Phenylpyruvate. L-Phenylalanine + 2-Oxoglutarate <=> Phenylpyruvate + L-Glutamate (R00694, EC 2.6.1.1). Catalysed by aspartate aminotransferase: C7S20_01480, C7S20_09795.
* Links 2-Oxoglutarate + L-Tyrosine and L-Glutamate + 3-(4-Hydroxyphenyl)pyruvate. L-Tyrosine + 2-Oxoglutarate <=> 3-(4-Hydroxyphenyl)pyruvate + L-Glutamate (R00734, EC 2.6.1.1). Catalysed by aspartate aminotransferase: C7S20_01480, C7S20_09795.
* 2-Oxoglutarate => Succinyl-CoA. 2 Reduced ferredoxin + Succinyl-CoA + CO2 + 2 H+ <=> 2 Oxidized ferredoxin + 2-Oxoglutarate + CoA (R01197, EC 1.2.7.11, 1.2.7.3). Catalysed by 2-oxoglutarate/2-oxoacid ferredoxin oxidoreductase subunit alpha: C7S20_03470; 2-oxoglutarate/2-oxoacid ferredoxin oxidoreductase subunit beta: C7S20_03475.
* 2-Oxoglutarate => Succinyl-CoA. 2-Oxoglutarate + CoA + NAD+ <=> Succinyl-CoA + CO2 + NADH + H+ (R08549, EC 1.2.1.105). Catalysed by 2-oxoglutarate dehydrogenase E1 component: C7S20_06945; dihydrolipoyl dehydrogenase: lpdA; 2-oxoglutarate dehydrogenase E2 component (dihydrolipoamide succinyltransferase): C7S20_06950, C7S20_11635.
* 2-Oxoadipate => Glutaryl-CoA. 2-Oxoadipate + CoA + NAD+ <=> Glutaryl-CoA + CO2 + NADH + H+ (R01933, EC 1.2.1.-). Catalysed by dihydrolipoyl dehydrogenase: lpdA; 2-oxoglutarate dehydrogenase E2 component (dihydrolipoamide succinyltransferase): C7S20_06950, C7S20_11635.
* 3-Methyl-2-oxobutanoic acid => 2-Methylpropanoyl-CoA. 3-Methyl-2-oxobutanoic acid + CoA + NAD+ <=> 2-Methylpropanoyl-CoA + CO2 + NADH + H+ (R01210, EC 1.2.1.25). Catalysed by dihydrolipoyl dehydrogenase: lpdA; 2-oxoisovalerate dehydrogenase E1 component: C7S20_14495.
* 2-Oxobutanoate <=> (S)-2-Aminobutanoate. (S)-2-Aminobutanoate + 2-Oxoglutarate <=> 2-Oxobutanoate + L-Glutamate (R10991, EC 2.6.1.42). Catalysed by branched-chain amino acid aminotransferase: C7S20_10770, C7S20_14995.
* (S)-3-Methyl-2-oxopentanoic acid => (S)-2-Methylbutanoyl-CoA. (S)-3-Methyl-2-oxopentanoic acid + CoA + NAD+ <=> (S)-2-Methylbutanoyl-CoA + CO2 + NADH + H+ (R03171, EC 1.2.1.25). Catalysed by dihydrolipoyl dehydrogenase: lpdA; 2-oxoisovalerate dehydrogenase E1 component: C7S20_14495.
* Oxaloacetate <=> L-Aspartate. L-Aspartate + 2-Oxoglutarate <=> Oxaloacetate + L-Glutamate (R00355, EC 2.6.1.1). Catalysed by aspartate aminotransferase: C7S20_01480, C7S20_09795.
* alpha-Isopropylmalate => (2R,3S)-3-Isopropylmalate. (2R,3S)-3-Isopropylmalate <=> alpha-Isopropylmalate (R10170, EC 4.2.1.33). Catalysed by 3-isopropylmalate/(R)-2-methylmalate dehydratase large subunit: leuC; 3-isopropylmalate/(R)-2-methylmalate dehydratase small subunit: leuD.
* (2R,3S)-3-Isopropylmalate => 4-Methyl-2-oxopentanoate. (2R,3S)-3-Isopropylmalate + NAD+ <=> 4-Methyl-2-oxopentanoate + CO2 + NADH + H+ (R10052, EC 1.1.1.85). Catalysed by 3-isopropylmalate dehydrogenase: leuB.
* 4-Methyl-2-oxopentanoate <=> L-Leucine. L-Leucine + 2-Oxoglutarate <=> 4-Methyl-2-oxopentanoate + L-Glutamate (R01090, EC 2.6.1.42). Catalysed by branched-chain amino acid aminotransferase: C7S20_10770, C7S20_14995.
* 4-Methyl-2-oxopentanoate => 3-Methylbutanoyl-CoA. 4-Methyl-2-oxopentanoate + CoA + NAD+ <=> 3-Methylbutanoyl-CoA + CO2 + NADH + H+ (R01651, EC 1.2.1.25). Catalysed by dihydrolipoyl dehydrogenase: lpdA; 2-oxoisovalerate dehydrogenase E1 component: C7S20_14495.
* 2-(2'-Methylthio)ethylmalic acid <=> 3-(2'-Methylthio)ethylmalic acid (R08620, EC 4.2.1.170). Catalysed by 3-isopropylmalate/(R)-2-methylmalate dehydratase large subunit: leuC.
* Links 2-Oxo-5-methylthiopentanoic acid and Homomethionine. 2-Oxo-5-methylthiopentanoic acid + L-Amino acid <=> Homomethionine + 2-Oxo acid (R08622, EC 2.6.1.-). Catalysed by branched-chain amino acid aminotransferase: C7S20_10770, C7S20_14995.
* 2-(3'-Methylthio)propylmalic acid <=> 3-(3'-Methylthio)propylmalic acid (R08624, EC 4.2.1.170). Catalysed by 3-isopropylmalate/(R)-2-methylmalate dehydratase large subunit: leuC.
* Links 2-Oxo-6-methylthiohexanoic acid and Dihomomethionine. 2-Oxo-6-methylthiohexanoic acid + L-Amino acid <=> Dihomomethionine + 2-Oxo acid (R08626, EC 2.6.1.-). Catalysed by branched-chain amino acid aminotransferase: C7S20_10770, C7S20_14995.
* 2-(4'-Methylthio)butylmalic acid <=> 3-(4'-Methylthio)butylmalic acid (R08628, EC 4.2.1.170). Catalysed by 3-isopropylmalate/(R)-2-methylmalate dehydratase large subunit: leuC.
* 2-(5'-Methylthio)pentylmalic acid <=> 3-(5'-Methylthio)pentylmalic acid (R08634, EC 4.2.1.170). Catalysed by 3-isopropylmalate/(R)-2-methylmalate dehydratase large subunit: leuC.
* 2-(6'-Methylthio)hexylmalic acid <=> 3-(6'-Methylthio)hexylmalic acid (R08641, EC 4.2.1.170). Catalysed by 3-isopropylmalate/(R)-2-methylmalate dehydratase large subunit: leuC.
* 2-(7'-Methylthio)heptylmalic acid <=> 3-(7'-Methylthio)heptylmalic acid (R08645, EC 4.2.1.170). Catalysed by 3-isopropylmalate/(R)-2-methylmalate dehydratase large subunit: leuC.

[Modules complete in this genome]
* Valine/isoleucine biosynthesis, pyruvate => valine / 2-oxobutanoate => isoleucine (M00019)
* Citrate cycle, first carbon oxidation, oxaloacetate => 2-oxoglutarate (M00010)
* Citrate cycle, second carbon oxidation, 2-oxoglutarate => oxaloacetate (M00011)
* Leucine biosynthesis, 2-oxoisovalerate => 2-oxoisocaproate (M00432)
* Pyruvate oxidation, pyruvate => acetyl-CoA (M00307)
